Reactions with no subsystem in Neurospora crassa OR74A (part 3 of 5)
Subsystem of iJDZ836_SEED_model (Fxe/biomodels), a genome-scale metabolic model of Neurospora crassa OR74A. It holds 1403 reactions and 656 genes.

reaction | equation | compartment | EC | gene rule | PMID
CustomReaction | H2O + SALLANTOIN => H+ + Allantoate | cytosol_0 | - | aln-1 | -
CustomReaction | Allantoate + H2O => CPD1091 + Urea | cytosol_0 | - | alc-1 | -
CustomReaction | H2O + CPD1091 => CO2 + GLYOX + 2 AMMONIA | cytosol_0 | - | NCU03850 | -
CustomReaction | H+ + GLYOX + NADPH => NADP + Glycolate | cytosol_0 | - | NCU07931 | -
CustomReaction | OXYGENMOLECULE + Glycolate => HYDROGENPEROXIDE + GLYOX | cytosol_0 | - | NCU07362 | -
CustomReaction | GLYOX + H+ => CO2 + Formaldehyde | cytosol_0 | - | cfp or ilv-5 | -
CustomReaction | Formaldehyde + GSH => S-(Hydroxymethyl)glutathione | cytosol_0 | - | unknown gene | -
CustomReaction | S-(Hydroxymethyl)glutathione => GSH + Formaldehyde | cytosol_0 | - | unknown gene | -
CustomReaction | OxGlutaredoxins + 2 GSH => RedGlutaredoxins + Oxidized glutathione | cytosol_0 | - | unknown gene | -
CustomReaction | ADP + RedGlutaredoxins => H2O + OxGlutaredoxins + dADP | cytosol_0 | - | unknown gene | -
CustomReaction | H2O + OxGlutaredoxins + dGDP => GDP + RedGlutaredoxins | cytosol_0 | - | unknown gene | -
CustomReaction | RedGlutaredoxins + UDP => OxGlutaredoxins + dUDP + H2O | cytosol_0 | - | unknown gene | -
CustomReaction | OxGlutaredoxins => L-Histidine + L-Valine + L-Lysine + Glycine + L-Proline + L-Asparagine + L-Tyrosine + L-Aspartate + L-Leucine + L-Alanine + L-Isoleucine + L-Arginine + L-Glutamate + L-Tryptophan + L-Methionine + L-Serine + L-Phenylalanine + L-Threonine + L-Cysteine + L-Glutamine | cytosol_0 | - | unknown gene | -
CustomReaction | ATP + L-Glutamate + L-Cysteine => H+ + ADP + LGAMMAGLUTAMYLCYSTEINE + Phosphate | cytosol_0 | - | NCU01157 | -
CustomReaction | ATP + Glycine + LGAMMAGLUTAMYLCYSTEINE => H+ + GSH + ADP + Phosphate | cytosol_0 | - | NCU06191 | -
CustomReaction | 2 GSH + S2O3 => H+ + Oxidized glutathione + HS + Sulfite | cytosol_0 | - | NCU06017 | -
CustomReaction | HS + O-Acetyl-L-serine => L-Cysteine + Acetate + H+ | cytosol_0 | - | NCU03788 or cys-17 or cys-12 | -
CustomReaction | OXYGENMOLECULE + L-Cysteine => H+ + 3-Sulfinoalanine | cytosol_0 | - | NCU06625 | -
CustomReaction | 4PPANTOTHENATE + L-Cysteine + CTP => PPi + H+ + (R)-4'-Phosphopantothenoyl-L-cysteine + CMP | cytosol_0 | - | NCU09090 | -
CustomReaction | (R)-4'-Phosphopantothenoyl-L-cysteine + H+ => CO2 + PANTETHEINEP | cytosol_0 | - | NCU04237 | -
CustomReaction | ATP + H+ + PANTETHEINEP => PPi + Dephospho-CoA | cytosol_0 | - | NCU06029 | -
ATP dephospho CoA 3 phosphotransferase | Dephospho-CoA + ATP => CoA + H+ + ADP | cytosol_0 | - | NCU00369 | -
CustomReaction | L-Cysteine + H2O => HS + Pyruvate + H+ + AMMONIA | cytosol_0 | - | cys-16 | -
L phenylalanine pyruvate aminotransferase | L-Phenylalanine + Pyruvate => L-Alanine + Phenylpyruvate | cytosol_0 | - | NCU03756 | -
L Alanine 2 oxoglutarate aminotransferase | L-Alanine + 2-Oxoglutarate => L-Glutamate + Pyruvate | cytosol_0 | - | ala | -
CustomReaction | 4AMINOBUTYRATE + Pyruvate => SUCCSALD + L-Alanine | cytosol_0 | - | NCU08998 | -
CustomReaction | NADP + H2O + SUCCSALD => 2 H+ + Succinate + NADPH | cytosol_0 | - | NCU00936 | -
Succinyl CoA hydrolase | CoA + Succinate + H+ => H2O + Succinyl-CoA | cytosol_0 | - | NCU00580 | -
succinyl CoA acetoacetate CoA transferase | Acetoacetate + Succinyl-CoA => Acetoacetyl-CoA + Succinate | cytosol_0 | - | NCU06881 or NCU08145 | -
CustomReaction | Acetoacetyl-CoA + Acetyl-CoA + H2O => CoA + 3HYDROXY3METHYLGLUTARYLCOA + H+ | cytosol_0 | - | NCU03922 | -
CustomReaction | 2 H+ + 3HYDROXY3METHYLGLUTARYLCOA + 2 NADPH => 2 NADP + CoA + Mevalonic acid | cytosol_0 | - | NCU00712 | -
CustomReaction | Mevalonic acid + ATP => H+ + CPD499 + ADP | cytosol_0 | - | NCU03633 | -
CustomReaction | CPD499 + ATP => ADP + CPD641 | cytosol_0 | - | NCU08671 | -
CustomReaction | ATP + CPD641 => Phosphate + CO2 + ADP + Isopentenyldiphosphate | cytosol_0 | - | NCU11381 | -
CustomReaction | Isopentenyldiphosphate + Geranyldiphosphate => FARNESYLPP + PPi | cytosol_0 | - | fpp | -
CustomReaction | Isopentenyldiphosphate + FARNESYLPP => GERANYLGERANYLPP + PPi | cytosol_0 | - | al-3 | -
CustomReaction | 2 GERANYLGERANYLPP => Prephytoene diphosphate + PPi | cytosol_0 | - | al-2 | -
prephytoene diphosphate geranylgeranyl diphosphate geranylgeranyltransferase | Prephytoene diphosphate => PPi + 15-cis-Phytoene | cytosol_0 | - | al-2 | -
CustomReaction | OXYGENMOLECULE + 15-cis-Phytoene + NADH + H+ => Phytofluene + NAD + 2 H2O | cytosol_0 | - | al-1 | -
CustomReaction | OXYGENMOLECULE + Phytofluene + NADH + H+ => CPD1F98 + 2 H2O + NAD | cytosol_0 | - | al-1 | -
CustomReaction | CPD1F98 + OXYGENMOLECULE + H+ + NADH => Neurosporene + NAD + 2 H2O | cytosol_0 | - | al-1 | -
CustomReaction | H+ + NADH + OXYGENMOLECULE + Neurosporene => 2 H2O + NAD + CPD1F114 | cytosol_0 | - | al-1 | -
CustomReaction | CPD1F114 + H+ + FAD => CPD12932 + FADH2 | cytosol_0 | - | al-1 | -
CustomReaction | CPD12932 => CPD7953 | cytosol_0 | - | al-2 | -
CustomReaction | OXYGENMOLECULE + CPD7953 => CPD12935 | cytosol_0 | - | cao-2 | -
CustomReaction | NAD + H2O + CPD12935 => CPD12930 + NADH + 2 H+ | cytosol_0 | - | ylo-1 | -
CustomReaction | 0.1 CPD12930 + 0.2 beta-Carotene + 2.12 Ergosterol => SecondaryMetabolitesbm | cytosol_0 | - | unknown gene | -
CustomReaction | CPD12930 => | cytosol_0 | - | unknown gene | -
CustomReaction | CPD1F114 => gamma-Carotene | cytosol_0 | - | al-2 | -
carotenoid beta end group lyase decyclizing | gamma-Carotene => beta-Carotene | cytosol_0 | - | al-2 | -
CustomReaction | beta-Carotene => | cytosol_0 | - | unknown gene | -
CustomReaction | OXYGENMOLECULE + NADH + 15-cis-Phytoene => 2 H2O + H+ + CPD7535 + NAD | cytosol_0 | - | unknown gene | -
CustomReaction | CPD7535 => 9,9'-Di-cis-zeta-carotene | cytosol_0 | - | unknown gene | -
CustomReaction | OXYGENMOLECULE + 9,9'-Di-cis-zeta-carotene + NADH + H+ => CPD7524 + NAD + 2 H2O | cytosol_0 | - | unknown gene | -
CustomReaction | CPD7524 => CPD12368 | cytosol_0 | - | unknown gene | -
CustomReaction | OXYGENMOLECULE + NADH + CPD12368 + H+ => NAD + 2 H2O + CPD12371 | cytosol_0 | - | unknown gene | -
CustomReaction | CPD12371 => CPD1F114 | cytosol_0 | - | unknown gene | -
CustomReaction | NADH + H+ + CPD7524 + OXYGENMOLECULE => CPD7496 + NAD + 2 H2O | cytosol_0 | - | unknown gene | -
CustomReaction | CPD7496 => CPD1F114 | cytosol_0 | - | unknown gene | -
prephytoene diphosphate geranylgeranyl diphosphate geranylgeranyltransferase | Prephytoene diphosphate => PPi + Phytoene | cytosol_0 | - | al-2 | -
prephytoene diphosphate geranylgeranyl diphosphate geranylgeranyltransferase | Phytoene + PPi => Prephytoene diphosphate | cytosol_0 | - | al-2 | -
CustomReaction | 2 GERANYLGERANYLPP => 2 PPi + Phytoene | cytosol_0 | - | al-2 | -
CustomReaction | 2 FARNESYLPP => Presqualene diphosphate + PPi | cytosol_0 | - | NCU06054 | -
CustomReaction | H+ + Presqualene diphosphate + NADPH => NADP + Supraene + PPi | cytosol_0 | - | NCU06054 | -
CustomReaction | OXYGENMOLECULE + Supraene + H+ + NADH => Squalene 2,3-oxide + H2O + NAD | cytosol_0 | - | NCU08280 | -
CustomReaction | Squalene 2,3-oxide => Lanosterol | cytosol_0 | - | NCU01119 | -
CustomReaction | NADPH + OXYGENMOLECULE + Lanosterol + H+ => CPD4568 + NADP + H2O | cytosol_0 | - | NCU05972 or NCU02624 or ci-1 or NCU09565 or NCU05967 or NCU05376 | -
CustomReaction | H+ + OXYGENMOLECULE + NADPH + CPD4568 => 2 H2O + CPD4573 + NADP | cytosol_0 | - | NCU05972 or NCU02624 or ci-1 or NCU09565 or NCU05967 or NCU05376 | -
CustomReaction | CPD4573 + NADPH + OXYGENMOLECULE => 4,4-Dimethyl-5alpha-cholesta-8,14,24-trien-3beta-ol + Formate + H2O + NADP | cytosol_0 | - | NCU05972 or NCU02624 or ci-1 or NCU09565 or NCU05967 or NCU05376 | -
CustomReaction | NADPH + H+ + 4,4-Dimethyl-5alpha-cholesta-8,14,24-trien-3beta-ol => 4,4-dimethylzymosterol + NADP | cytosol_0 | - | erg-3 | -
CustomReaction | H+ + NADPH + OXYGENMOLECULE + 4,4-dimethylzymosterol => NADP + CPD4575 + H2O | cytosol_0 | - | NCU06402 | -
CustomReaction | CPD4575 + H+ + OXYGENMOLECULE + NADPH => 2 H2O + CPD4576 + NADP | cytosol_0 | - | NCU06402 | -
CustomReaction | NADPH + OXYGENMOLECULE + CPD4576 => CPD4577 + NADP + H2O | cytosol_0 | - | NCU06402 | -
CustomReaction | CPD4577 + NADP => 3-Keto-4-methylzymosterol + NADPH + CO2 | cytosol_0 | - | NCU02693 | -
CustomReaction | H+ + 3-Keto-4-methylzymosterol + NADPH => NADP + 4METHYL824CHOLESTADIENOL | cytosol_0 | - | NCU05991 | -
CustomReaction | H+ + OXYGENMOLECULE + NADPH + 4METHYL824CHOLESTADIENOL => NADP + CPD4579 + H2O | cytosol_0 | - | NCU06402 | -
CustomReaction | NADPH + OXYGENMOLECULE + H+ + CPD4579 => CPD4580 + NADP + 2 H2O | cytosol_0 | - | NCU06402 | -
CustomReaction | NADPH + OXYGENMOLECULE + CPD4580 => CPD4702 + NADP + H2O | cytosol_0 | - | NCU06402 | -
CustomReaction | NADP + CPD4702 => CPD4581 + CO2 + NADPH | cytosol_0 | - | NCU02693 | -
CustomReaction | NADPH + H+ + CPD4581 => Zymosterol + NADP | cytosol_0 | - | NCU05991 | -
CustomReaction | NAD + CPD4702 => CO2 + CPD4581 + NADH | cytosol_0 | - | NCU02693 | -
CustomReaction | NADH + CPD4580 + OXYGENMOLECULE => H2O + CPD4702 + NAD | cytosol_0 | - | NCU06402 | -
CustomReaction | NADH + CPD4579 + H+ + OXYGENMOLECULE => NAD + 2 H2O + CPD4580 | cytosol_0 | - | NCU06402 | -
CustomReaction | H+ + NADH + 4METHYL824CHOLESTADIENOL + OXYGENMOLECULE => NAD + H2O + CPD4579 | cytosol_0 | - | NCU06402 | -
CustomReaction | CPD4577 + NAD => 3-Keto-4-methylzymosterol + CO2 + NADH | cytosol_0 | - | NCU02693 | -
CustomReaction | OXYGENMOLECULE + NADH + CPD4576 => CPD4577 + NAD + H2O | cytosol_0 | - | NCU06402 | -
CustomReaction | H+ + CPD4575 + NADH + OXYGENMOLECULE => NAD + 2 H2O + CPD4576 | cytosol_0 | - | NCU06402 | -
CustomReaction | H+ + NADH + OXYGENMOLECULE + 4,4-dimethylzymosterol => H2O + CPD4575 + NAD | cytosol_0 | - | NCU06402 | -
CustomReaction | 2.34 Lanosterol => Sterolsbm | cytosol_0 | - | unknown gene | -
CustomReaction | NADH + H+ + Presqualene diphosphate => NAD + PPi + Supraene | cytosol_0 | - | NCU06054 | -
CustomReaction | 5 Isopentenyldiphosphate + FARNESYLPP => OCTAPRENYLDIPHOSPHATE + 5 PPi | cytosol_0 | - | NCU02305 | -
CustomReaction | OCTAPRENYLDIPHOSPHATE + 4-Hydroxybenzoate => 3-Octaprenyl-4-hydroxybenzoate + PPi | cytosol_0 | - | NCU01553 | -
CustomReaction | 2 H+ + 3-Octaprenyl-4-hydroxybenzoate + OXYGENMOLECULE => CPD9894 + H2O | cytosol_0 | - | unknown gene | -
CustomReaction | S-Adenosyl-L-methionine + CPD9894 => CPD9899 + H+ + ADENOSYLHOMOCYS | cytosol_0 | - | NCU05982 | -
CustomReaction | ADENOSYLHOMOCYS + H+ + Precorrin 3A => S-Adenosyl-L-methionine + Precorrin 2 | cytosol_0 | - | NCU00602 | -
CustomReaction | S-Adenosyl-L-methionine + UroporphyrinogenIII => H+ + ADENOSYLHOMOCYS + Precorrin 1 | cytosol_0 | - | thi-4 or NCU00602 | -
CustomReaction | ADENOSYLHOMOCYS + 1-Methylnicotinamide => Nicotinamide + S-Adenosyl-L-methionine | cytosol_0 | - | NCU04775 | -
CustomReaction | Precorrin 1 + S-Adenosyl-L-methionine => Precorrin 2 + ADENOSYLHOMOCYS | cytosol_0 | - | thi-4 or NCU00602 | -
CustomReaction | Precorrin 2 + S-Adenosyl-L-methionine => ADENOSYLHOMOCYS + H+ + Precorrin 3A | cytosol_0 | - | NCU00602 | -
CustomReaction | CPD9896 + S-Adenosyl-L-methionine => H+ + ADENOSYLHOMOCYS + CPD9898 | cytosol_0 | - | NCU05982 | -
CustomReaction | CPD9898 + H+ => CO2 + CPD9866 | cytosol_0 | - | unknown gene | -
CustomReaction | OXYGENMOLECULE + 4 H+ + CPD9866 => H2O + CPD9870 | cytosol_0 | - | unknown gene | -
CustomReaction | CPD9870 + S-Adenosyl-L-methionine => H+ + ADENOSYLHOMOCYS + CPD9872 | cytosol_0 | - | unknown gene | -
CustomReaction | OXYGENMOLECULE + H+ + CPD9872 => H2O + CPD7158 | cytosol_0 | - | unknown gene | -
CustomReaction | CPD7158 + S-Adenosyl-L-methionine => 2 H+ + ADENOSYLHOMOCYS + CPD9957 | cytosol_0 | - | unknown gene | -
CustomReaction | 3-Hexaprenyl-4,5-dihydroxybenzoate + S-Adenosyl-L-methionine => 3-Hexaprenyl-4-hydroxy-5-methoxybenzoate + H+ + ADENOSYLHOMOCYS | cytosol_0 | - | NCU05982 | -
R06866 | 3-Hexaprenyl-4-hydroxy-5-methoxybenzoate + H+ => 2-Hexaprenyl-6-methoxyphenol + CO2 | cytosol_0 | - | unknown gene | -
CustomReaction | 2 H+ + 2-Hexaprenyl-6-methoxyphenol + OXYGENMOLECULE => 2HEXAPRENYL6METHOXY14BENZOQUINOL + H2O | cytosol_0 | - | NCU02536 | -
CustomReaction | 2HEXAPRENYL6METHOXY14BENZOQUINOL + S-Adenosyl-L-methionine => ADENOSYLHOMOCYS + H+ + 2HEXAPRENYL3METHYL6METHOXY14BENZ | cytosol_0 | - | NCU09862 | -
CustomReaction | 2 H+ + 2HEXAPRENYL3METHYL6METHOXY14BENZ + OXYGENMOLECULE => H2O + 2HEXAPRENYL3METHYL5HYDROXY6METHOX | cytosol_0 | - | NCU03957 | -
CustomReaction | S-Adenosyl-L-methionine + 2HEXAPRENYL3METHYL5HYDROXY6METHOX => H+ + ADENOSYLHOMOCYS + Ubiquinol-6 | cytosol_0 | - | NCU05982 | -
CustomReaction | S-Adenosyl-L-methionine + Glycine => Sarcosine + ADENOSYLHOMOCYS + H+ | cytosol_0 | - | NCU01922 | -
CustomReaction | OXYGENMOLECULE + Sarcosine + H2O => Glycine + Formaldehyde + HYDROGENPEROXIDE | cytosol_0 | - | NCU04768 | -
CustomReaction | ATP + Glycine + 5PBETADRIBOSYLAMINE => H+ + ADP + 5PHOSPHORIBOSYLGLYCINEAMIDE + Phosphate | cytosol_0 | - | NCU00177 | -
CustomReaction | 5PHOSPHORIBOSYLGLYCINEAMIDE + 10-Formyltetrahydrofolate => 5PRIBOSYLNFORMYLGLYCINEAMIDE + Tetrahydrofolate + 3 H+ | cytosol_0 | - | ad-9 | -
CustomReaction | 5PRIBOSYLNFORMYLGLYCINEAMIDE + H2O + L-Glutamine + ATP => Phosphate + 5PHOSPHORIBOSYLNFORMYLGLYCINEAMIDINE + ADP + H+ + L-Glutamate | cytosol_0 | - | NCU08685 | -
CustomReaction | ATP + 5PHOSPHORIBOSYLNFORMYLGLYCINEAMIDINE => Phosphate + ADP + 5PHOSPHORIBOSYL5AMINOIMIDAZOLE + H+ | cytosol_0 | - | NCU00177 | -
CustomReaction | CO2 + 5PHOSPHORIBOSYL5AMINOIMIDAZOLE => 2 H+ + PHOSPHORIBOSYLCARBOXYAMINOIMIDAZOLE | cytosol_0 | - | NCU03194 | -
CustomReaction | PHOSPHORIBOSYLCARBOXYAMINOIMIDAZOLE + L-Aspartate + ATP => PRIBOSYL4SUCCCARBAMINOIMIDAZOLE + H+ + Phosphate + ADP | cytosol_0 | - | ad-3A | -
CustomReaction | PRIBOSYL4SUCCCARBAMINOIMIDAZOLE => Fumarate + AICAR | cytosol_0 | - | ad-4 | -
CustomReaction | AICAR + 10-Formyltetrahydrofolate => 2 H+ + Tetrahydrofolate + PHOSPHORIBOSYLFORMAMIDOCARBOXAMIDE | cytosol_0 | - | ad-5 | -
CustomReaction | PHOSPHORIBOSYLFORMAMIDOCARBOXAMIDE => H2O + IMP | cytosol_0 | - | ad-5 | -
L glutamate tRNAGlu ligase AMP forming | tRNA-Glu + ATP + H+ + L-Glutamate => AMP + L-Glutamyl-tRNA-Glu + PPi | cytosol_0 | - | NCU08894 or NCU00466 | -
CustomReaction | 0.75 L-Seryl-tRNA(Ser) + 0.51 L-Aspartyl-tRNA(Asp) + 0.1 L-Cysteinyl-tRNA(Cys) + 0.55 L-Threonyl-tRNA(Thr) + 0.31 L-Phenylalanyl-tRNA(Phe) + 0.22 L-Histidyl-tRNA(His) + 0.55 L-Valyl-tRNA(Val) + 0.4 L-Isoleucyl-tRNA(Ile) + 0.59 L-Prolyl-tRNA(Pro) + 0.56 ChargedARGtRNAs + 0.2 ChargedMETtRNAs + 0.39 ChargedGLNtRNAs + 0.65 Glycyl-tRNA(Gly) + 0.59 L-Glutamyl-tRNA-Glu + 0.34 ChargedASNtRNAs + 0.23 L-Tyrosyl-tRNA(Tyr) + 0.76 ChargedLEUtRNAs + 0.12 L-Tryptophanyl-tRNA(Trp) + 0.46 ChargedLYStRNAs + 0.79 ChargedALAtRNAs => 0.31 tRNA(Phe) + 0.76 tRNA(Leu) + 0.51 tRNA(Asp) + 0.1 tRNA(Cys) + 0.2 tRNA(Met) + 0.79 tRNA(Ala) + POLYPEPTIDEbm + 0.75 tRNA(Ser) + 0.23 tRNA(Tyr) + 0.59 tRNA-Glu + 0.4 tRNA(Ile) + 0.55 tRNA(Val) + 0.65 tRNA(Gly) + 0.59 tRNA(Pro) + 0.56 tRNA(Arg) + 0.34 tRNA(Asn) + 0.39 tRNA(Gln) + 0.12 tRNA(Trp) + 0.55 tRNA(Thr) + 0.46 tRNA(Lys) + 0.22 tRNA(His) | cytosol_0 | - | unknown gene | -
L Tyrosine tRNATyr ligase AMP forming | ATP + H+ + tRNA(Tyr) + L-Tyrosine => PPi + L-Tyrosyl-tRNA(Tyr) + AMP | cytosol_0 | - | NCU07755 or cyt-18 | -
CustomReaction | L-Alanine + H+ + ATP + tRNA(Ala) => ChargedALAtRNAs + PPi + AMP | cytosol_0 | - | NCU02566 | -
CustomReaction | H+ + ATP + L-Arginine + tRNA(Arg) => ChargedARGtRNAs + PPi + AMP | cytosol_0 | - | NCU08195 | -
CustomReaction | L-Asparagine + H+ + ATP + tRNA(Asn) => AMP + ChargedASNtRNAs + PPi | cytosol_0 | - | NCU06866 or NCU06457 | -
L Aspartate tRNAAsp ligase AMP forming | L-Aspartate + H+ + tRNA(Asp) + ATP => L-Aspartyl-tRNA(Asp) + PPi + AMP | cytosol_0 | - | NCU02585 or NCU00915 or NCU07082 | -
L Cysteine tRNACys ligase AMP forming | H+ + ATP + tRNA(Cys) + L-Cysteine => PPi + L-Cysteinyl-tRNA(Cys) + AMP | cytosol_0 | - | NCU05642 | -
CustomReaction | ATP + H+ + L-Glutamine + tRNA(Gln) => ChargedGLNtRNAs + AMP + PPi | cytosol_0 | - | NCU07926 | -
glycine tRNAGly ligase AMP forming | Glycine + tRNA(Gly) + H+ + ATP => PPi + AMP + Glycyl-tRNA(Gly) | cytosol_0 | - | NCU00405 | -
L Histidine tRNAHis ligase AMP forming | L-Histidine + ATP + H+ + tRNA(His) => L-Histidyl-tRNA(His) + AMP + PPi | cytosol_0 | - | NCU06914 | -
L Isoleucine tRNAIle ligase AMP forming | H+ + ATP + tRNA(Ile) + L-Isoleucine => PPi + AMP + L-Isoleucyl-tRNA(Ile) | cytosol_0 | - | NCU03575 or NCU00920 | -
CustomReaction | L-Leucine + tRNA(Leu) + H+ + ATP => AMP + ChargedLEUtRNAs + PPi | cytosol_0 | - | leu-6 | -
CustomReaction | L-Lysine + H+ + ATP + tRNA(Lys) => AMP + ChargedLYStRNAs + PPi | cytosol_0 | - | NCU00931 or NCU04020 | -
CustomReaction | H+ + ATP + tRNA(Met) + L-Methionine => ChargedMETtRNAs + PPi + AMP | cytosol_0 | - | NCU03759 or NCU07451 | -
L Phenylalanine tRNAAla ligase AMP forming | tRNA(Phe) + ATP + H+ + L-Phenylalanine => AMP + PPi + L-Phenylalanyl-tRNA(Phe) | cytosol_0 | - | NCU01512 or (NCU05095 and NCU08888) | -
L proline tRNAPro ligase AMP forming | ATP + H+ + tRNA(Pro) + L-Proline => L-Prolyl-tRNA(Pro) + AMP + PPi | cytosol_0 | - | NCU04449 or NCU09892 | -
L Serine tRNASer ligase AMP forming | H+ + ATP + L-Serine + tRNA(Ser) => L-Seryl-tRNA(Ser) + PPi + AMP | cytosol_0 | - | NCU01443 or NCU09594 | -
L Threonine tRNAThr ligase AMP forming | tRNA(Thr) + H+ + L-Threonine + ATP => PPi + AMP + L-Threonyl-tRNA(Thr) | cytosol_0 | - | NCU02380 or NCU03129 | -
L Tryptophan tRNATrp ligase AMP forming | ATP + H+ + L-Tryptophan + tRNA(Trp) => PPi + L-Tryptophanyl-tRNA(Trp) + AMP | cytosol_0 | - | trp-5 | -
L Valine tRNAVal ligase AMP forming | L-Valine + tRNA(Val) + H+ + ATP => AMP + PPi + L-Valyl-tRNA(Val) | cytosol_0 | - | cyt-20 | -
CustomReaction | L-Glutamate + H+ => CO2 + 4AMINOBUTYRATE | cytosol_0 | - | NCU06112 or NCU00678 or NCU06803 | -
5 Amino 2 oxopentanoate 2 oxoglutarate aminotransferase | imidazole acetol-phosphate + L-Glutamate => 2-Oxoglutarate + L-histidinol-phosphate | cytosol_0 | - | NCU06360 | -
L glutamate NAD plus oxidoreductase transaminating | L-Glutamine + 2-Oxoglutarate + NADH + H+ => NAD + 2 L-Glutamate | cytosol_0 | - | en(am)-2 | -
acetyl CoA L glutamate N acetyltransferase | Acetyl-CoA + L-Glutamate => CoA + H+ + N-Acetyl-L-glutamate | cytosol_0 | - | arg-14 | -
ATP N acetyl L glutamate 5 phosphotransferase | ATP + N-Acetyl-L-glutamate => ADP + n-acetylglutamyl-phosphate | cytosol_0 | - | arg-6 | -
CustomReaction | n-acetylglutamyl-phosphate + NADPH + H+ => CPD469 + Phosphate + NADP | cytosol_0 | - | arg-6 | -
CustomReaction | ATP + L-Glutamate => ADP + LGLUTAMATE5P | cytosol_0 | - | pro-3 or pro-4 | -
CustomReaction | NADPH + LGLUTAMATE5P + H+ => LGLUTAMATEGAMMASEMIALDEHYDE + Phosphate + NADP | cytosol_0 | - | pro-3 | -
CustomReaction | LGLUTAMATEGAMMASEMIALDEHYDE => H+ + H2O + LDELTA1PYRROLINE5CARBOXYLATE | cytosol_0 | - | unknown gene | -
CustomReaction | LDELTA1PYRROLINE5CARBOXYLATE + NAD + 2 H2O => NADH + H+ + L-Glutamate | cytosol_0 | - | NCU03076 | -
CustomReaction | 78DIHYDROPTEROATE + ATP + L-Glutamate => Dihydrofolate + ADP + Phosphate | cytosol_0 | - | NCU01337 | -
L Phenylalanine 2 oxoglutarate aminotransferase | L-Glutamate + Phenylpyruvate => L-Phenylalanine + 2-Oxoglutarate | cytosol_0 | - | NCU09116 or NCU03756 | -
L Phenylalanine 2 oxoglutarate aminotransferase | 2-Oxoglutarate + L-Phenylalanine => Phenylpyruvate + L-Glutamate | cytosol_0 | - | NCU09116 or NCU03756 | -
glutamate racemase | L-Glutamate => D-Glutamate | cytosol_0 | - | NCU07170 | -
glutamate racemase | D-Glutamate => L-Glutamate | cytosol_0 | - | NCU07170 | -
L tyrosine 2 oxoglutarate aminotransferase | L-Glutamate + p-hydroxyphenylpyruvate => L-Tyrosine + 2-Oxoglutarate | cytosol_0 | - | unknown gene | -
L Tryptophan 2 oxoglutarate aminotransferase | L-Tryptophan + 2-Oxoglutarate => Indolepyruvate + L-Glutamate | cytosol_0 | - | NCU03756 | -
CustomReaction | L-Threonine + L-Phenylalanine + L-Serine + L-Cysteine + L-Glutamine + L-Alanine + L-Arginine + L-Isoleucine + L-Glutamate + L-Tryptophan + L-Methionine + L-Aspartate + L-Tyrosine + L-Asparagine + L-Leucine + Glycine + L-Histidine + L-Valine + L-Lysine + L-Proline => OxThioredoxin | cytosol_0 | - | unknown gene | -
CustomReaction | H+ + NADPH + OxThioredoxin => NADP + RedThioredoxin | cytosol_0 | - | cys-9 | -
CustomReaction | RedThioredoxin + CDP => OxThioredoxin + dCDP + H2O | cytosol_0 | - | NCU07887 and un-24 | -
CustomReaction | OxThioredoxin => L-Glutamine + L-Cysteine + L-Threonine + L-Phenylalanine + L-Serine + L-Methionine + L-Tryptophan + L-Alanine + L-Arginine + L-Isoleucine + L-Glutamate + L-Leucine + L-Tyrosine + L-Aspartate + L-Asparagine + L-Proline + Glycine + L-Lysine + L-Valine + L-Histidine | cytosol_0 | - | unknown gene | -
CustomReaction | L-Proline + Glycine + L-Valine + L-Histidine + L-Lysine + L-Leucine + L-Tyrosine + L-Aspartate + L-Asparagine + L-Tryptophan + L-Methionine + L-Alanine + L-Glutamate + L-Isoleucine + L-Arginine + L-Cysteine + L-Glutamine + L-Threonine + L-Phenylalanine + L-Serine => CytochromesCOxidized | cytosol_0 | - | unknown gene | -
CustomReaction | CytochromesCOxidized => L-Proline + L-Histidine + L-Valine + L-Lysine + Glycine + L-Leucine + L-Asparagine + L-Aspartate + L-Tyrosine + L-Tryptophan + L-Methionine + L-Isoleucine + L-Alanine + L-Arginine + L-Glutamate + L-Cysteine + L-Glutamine + L-Serine + L-Phenylalanine + L-Threonine | cytosol_0 | - | unknown gene | -
CustomReaction | Glycine + L-Histidine + L-Valine + L-Lysine + L-Proline + L-Tyrosine + L-Aspartate + L-Asparagine + L-Leucine + L-Isoleucine + L-Alanine + L-Glutamate + L-Arginine + L-Tryptophan + L-Methionine + L-Phenylalanine + L-Threonine + L-Serine + L-Cysteine + L-Glutamine => Oxidizedferredoxin | cytosol_0 | - | unknown gene | -
CustomReaction | Oxidizedferredoxin => L-Alanine + L-Isoleucine + L-Glutamate + L-Arginine + L-Methionine + L-Tryptophan + L-Threonine + L-Phenylalanine + L-Serine + L-Cysteine + L-Glutamine + Glycine + L-Histidine + L-Valine + L-Lysine + L-Proline + L-Aspartate + L-Tyrosine + L-Asparagine + L-Leucine | cytosol_0 | - | unknown gene | -
CustomReaction | L-Alanine + L-Arginine + L-Glutamate + L-Isoleucine + L-Methionine + L-Tryptophan + L-Threonine + L-Phenylalanine + L-Serine + L-Glutamine + L-Cysteine + Glycine + L-Lysine + L-Histidine + L-Valine + L-Proline + L-Tyrosine + L-Aspartate + L-Asparagine + L-Leucine => OxGlutaredoxins | cytosol_0 | - | unknown gene | -
L Allothreonine acetaldehyde lyase | Acetaldehyde + Glycine => L-Allothreonine | cytosol_0 | - | thr-5 | -
L Allothreonine acetaldehyde lyase | L-Allothreonine => Glycine + Acetaldehyde | cytosol_0 | - | thr-5 | -
CustomReaction | Phosphate + Glycine + RedThioredoxin => Acetylphosphate + AMMONIA + H2O + OxThioredoxin | cytosol_0 | - | unknown gene | -
ATP acetate phosphotransferase | ADP + Acetylphosphate => Acetate + ATP | cytosol_0 | - | NCU02712 | -
CustomReaction | H2O + Glycine + OXYGENMOLECULE => GLYOX + H+ + AMMONIA + HYDROGENPEROXIDE | cytosol_0 | - | lao or NCU01106 | -
CustomReaction | GAP + Acetaldehyde => CPD12166 | cytosol_0 | - | NCU07944 or NCU00597 | -
CustomReaction | CPD12166 => GAP + Acetaldehyde | cytosol_0 | - | NCU07944 or NCU00597 | -
CustomReaction | GAP => DIHYDROXYACETONEPHOSPHATE | cytosol_0 | - | NCU10106 or NCU07550 | -
CustomReaction | H+ + NADPH + DIHYDROXYACETONEPHOSPHATE => NADP + GLYCEROL3P | cytosol_0 | - | NCU00742 | -
CustomReaction | GLYCEROL3P + CPD2T28 => CPD2T34 + CoA | cytosol_0 | - | NCU05985 or NCU11282 | -
CustomReaction | CPD2T27 + GLYCEROL3P => CPD2T32 + CoA | cytosol_0 | - | NCU05985 or NCU11282 | -
CustomReaction | CPD2T26 + GLYCEROL3P => CoA + L1LYSOPHOSPHATIDATE | cytosol_0 | - | NCU05985 or NCU11282 | -
CustomReaction | Ubiquinone-9 + GLYCEROL3P => DIHYDROXYACETONEPHOSPHATE + CPD9957 | cytosol_0 | - | NCU05454 | -
CustomReaction | Ubiquinone-6 + GLYCEROL3P => Ubiquinol-6 + DIHYDROXYACETONEPHOSPHATE | cytosol_0 | - | NCU05454 | -
CustomReaction | DSEDOHEPTULOSE7P + GAP => D-Xylulose5-phosphate + RIBOSE5P | cytosol_0 | - | NCU01328 | -
CustomReaction | ATP + RIBOSE5P => AMP + PRPP + H+ | cytosol_0 | - | NCU06970 or NCU01786 or rpd or NCU05254 | -
CustomReaction | PRPP + Quinolinate + 2 H+ => NICOTINATENUCLEOTIDE + PPi + CO2 | cytosol_0 | - | NCU02998 | -
CustomReaction | H+ + ATP + NICOTINATENUCLEOTIDE => Deamido-NAD + PPi | cytosol_0 | - | nic-5 | -
Deamido NAD plus L glutamine amido ligase AMP forming | Deamido-NAD + ATP + H2O + L-Glutamine => L-Glutamate + H+ + PPi + AMP + NAD | cytosol_0 | - | NCU04648 | -
CustomReaction | Orotate + PRPP => OROTIDINE5PHOSPHATE + PPi | cytosol_0 | - | NCU05290 | -
CustomReaction | OROTIDINE5PHOSPHATE + H+ => CO2 + UMP | cytosol_0 | - | pyr-4 | -
ATP UMP phosphotransferase | UMP + ATP => UDP + ADP | cytosol_0 | - | NCU02812 | -
UDP phosphohydrolase | Phosphate + H+ + UMP => UDP + H2O | cytosol_0 | - | NCU08027 | -
UMP diphosphate phospho alpha D ribosyltransferase | PRPP + Uracil => PPi + UMP | cytosol_0 | - | NCU06261 or NCU01446 | -
CustomReaction | H2O + L-Glutamine + PRPP => L-Glutamate + 5PBETADRIBOSYLAMINE + PPi | cytosol_0 | - | ad-7 | -
1 5 phospho D ribosyl ATP diphosphate phospho alpha D ribosyl transferase | ATP + H+ + PRPP => Phosphoribosyl-ATP + PPi | cytosol_0 | - | his-2 | -
Phosphoribosyl ATP pyrophosphohydrolase | H2O + Phosphoribosyl-ATP => 2 H+ + PPi + Phosphoribosyl-AMP | cytosol_0 | - | his-3 | -
1 5 phospho D ribosyl AMP 1 6 hydrolase | Phosphoribosyl-AMP + H2O => phosphoribosylformiminoaicar-phosphate | cytosol_0 | - | his-3 | -
CustomReaction | phosphoribosylformiminoaicar-phosphate + H+ => PHOSPHORIBULOSYLFORMIMINOAICARP | cytosol_0 | - | his-7 | -
CustomReaction | L-Glutamine + PHOSPHORIBULOSYLFORMIMINOAICARP => 2 H+ + L-Glutamate + AICAR + DERYTHROIMIDAZOLEGLYCEROLP | cytosol_0 | - | his-6 | -
CustomReaction | DERYTHROIMIDAZOLEGLYCEROLP => H2O + imidazole acetol-phosphate | cytosol_0 | - | NCU01300 | -
CustomReaction | H+ + PRPP + Niacin => PPi + NICOTINATENUCLEOTIDE | cytosol_0 | - | nic-6 | -
N 5 Phospho D ribosylanthranilate pyrophosphate phosphoribosyl transferase | PRPP + Anthranilate => N-5-phosphoribosyl-anthranilate + PPi | cytosol_0 | - | trp-4 | -
CustomReaction | N-5-phosphoribosyl-anthranilate => CARBOXYPHENYLAMINODEOXYRIBULOSEP | cytosol_0 | - | (trp-2 and trp-1) or trp-1 | -
CustomReaction | CARBOXYPHENYLAMINODEOXYRIBULOSEP + H+ => CO2 + INDOLE3GLYCEROLP + H2O | cytosol_0 | - | (trp-2 and trp-1) or trp-1 | -
CustomReaction | INDOLE3GLYCEROLP + L-Serine => GAP + L-Tryptophan + H2O | cytosol_0 | - | trp-3 | -
L Tryptophan phenylpyruvate aminotransferase | Phenylpyruvate + L-Tryptophan => L-Phenylalanine + Indolepyruvate | cytosol_0 | - | NCU03756 | -
3 indol 3 ylpyruvate carboxy lyase 2 indol 3 ylacetaldehyde forming | Indolepyruvate + H+ => Indoleacetaldehyde + CO2 | cytosol_0 | - | ilv-5 | -
CustomReaction | NAD + H2O + Indoleacetaldehyde => NADH + 2 H+ + INDOLEACETATEAUXIN | cytosol_0 | - | NCU00378 or NCU03415 or NCU07053 | -
CustomReaction | L-Tryptophan + OXYGENMOLECULE + 2 H+ => N-Formylkynurenine | cytosol_0 | - | NCU05752 | -
N Formyl L kynurenine amidohydrolase | N-Formylkynurenine + H2O => 3 H+ + L-Kynurenine + Formate | cytosol_0 | - | nic-4 | -
L Kynurenine hydrolase | L-Kynurenine + H2O => Anthranilate + H+ + L-Alanine | cytosol_0 | - | NCU00463 or NCU09183 | -
CustomReaction | L-Alanine + SUCCSALD => Pyruvate + 4AMINOBUTYRATE | cytosol_0 | - | NCU08998 | -
CustomReaction | Pyruvate + L-Tyrosine => L-Alanine + p-hydroxyphenylpyruvate | cytosol_0 | - | NCU03756 | -
alanine racemase | L-Alanine => D-Alanine | cytosol_0 | - | NCU03579 | -
CustomReaction | 2 D-Alanine + ATP => Phosphate + DALADALA + ADP + H+ | cytosol_0 | - | NCU05127 | -
CustomReaction | H+ + ADP + DALADALA + Phosphate => ATP + 2 D-Alanine | cytosol_0 | - | NCU05127 | -
alanine racemase | D-Alanine => L-Alanine | cytosol_0 | - | NCU03579 | -
CustomReaction | H2O + L-Alanine + OXYGENMOLECULE => AMMONIA + H+ + Pyruvate + HYDROGENPEROXIDE | cytosol_0 | - | lao or NCU01106 | -
CustomReaction | OXYGENMOLECULE + p-hydroxyphenylpyruvate => Homogentisate + CO2 | cytosol_0 | - | NCU01830 | -
CustomReaction | OXYGENMOLECULE + Homogentisate => 4-Maleylacetoacetate + H+ | cytosol_0 | - | NCU05499 | -
CustomReaction | 4-Maleylacetoacetate => 4FUMARYLACETOACETATE | cytosol_0 | - | unknown gene | -
CustomReaction | H2O + 4FUMARYLACETOACETATE => H+ + Fumarate + Acetoacetate | cytosol_0 | - | NCU05537 | -
Acetoacetate CoA ligase AMP forming | ATP + Acetoacetate + CoA => Acetoacetyl-CoA + AMP + PPi | cytosol_0 | - | NCU00446 or NCU01378 | -
3 Hydroxybutanoate NAD plus oxidoreductase | Acetoacetate + NADH + H+ => (R)-3-Hydroxybutanoate + NAD | cytosol_0 | - | NCU02922 or NCU01904 or oar1 | -
3 Hydroxybutanoate NAD plus oxidoreductase | (R)-3-Hydroxybutanoate + NAD => Acetoacetate + NADH + H+ | cytosol_0 | - | NCU02922 or NCU01904 or oar1 | -
CustomReaction | H+ + NADH + p-hydroxyphenylpyruvate => NAD + 4HYDROXYPHENYLLACTATE | cytosol_0 | - | unknown gene | -
CustomReaction | 4HYDROXYPHENYLLACTATE => 4-Coumarate + H2O | cytosol_0 | - | unknown gene | -
4 Coumarate CoA ligase AMP forming | 4-Coumarate + ATP + CoA => 4-Coumaroyl-CoA + AMP + PPi | cytosol_0 | - | NCU03295 or NCU05851 | -
CustomReaction | NAD + H2O + 4-Coumaroyl-CoA + CoA => NADH + H+ + Acetyl-CoA + 4-Hydroxybenzoyl-CoA | cytosol_0 | - | unknown gene | -
CustomReaction | 2KETOISOVALERATE + H2O + Acetyl-CoA => 3CARBOXY3HYDROXYISOCAPROATE + H+ + CoA | cytosol_0 | - | leu-4 | -
CustomReaction | 3CARBOXY3HYDROXYISOCAPROATE => 2-Isopropylmaleate + H2O | cytosol_0 | - | leu-2 | -
CustomReaction | H2O + 2-Isopropylmaleate => 2DTHREOHYDROXY3CARBOXYISOCAPROATE | cytosol_0 | - | leu-2 | -
CustomReaction | 2DTHREOHYDROXY3CARBOXYISOCAPROATE + NAD => CPD7100 + NADH + H+ | cytosol_0 | - | leu-1 | -
CustomReaction | H+ + CPD7100 => CO2 + 2K4CH3PENTANOATE | cytosol_0 | - | unknown gene | -
CustomReaction | NAD + 2K4CH3PENTANOATE + CoA => CO2 + NADH + Isovaleryl-CoA | cytosol_0 | - | NCU03913 and NCU09864 | -
CustomReaction | Isovaleryl-CoA + H+ + FAD => FADH2 + 3METHYLCROTONYLCOA | cytosol_0 | - | NCU02126 | -
CustomReaction | ATP + 3METHYLCROTONYLCOA + HCO3 => H+ + Phosphate + ADP + 3-Methylglutaconyl-CoA | cytosol_0 | - | NCU00591 and NCU02127 | -
CustomReaction | H2O + 3-Methylglutaconyl-CoA => 3HYDROXY3METHYLGLUTARYLCOA | cytosol_0 | - | NCU09058 | -
CustomReaction | 3HYDROXY3METHYLGLUTARYLCOA => Acetyl-CoA + Acetoacetate | cytosol_0 | - | NCU05419 | -
CustomReaction | HCO3 + Acetyl-CoA + ATP => Phosphate + ADP + H+ + Malonyl-CoA | cytosol_0 | - | NCU08535 | -
CustomReaction | Malonyl-CoA + H+ + ADP + Phosphate => ATP + Acetyl-CoA + HCO3 | cytosol_0 | - | NCU08535 | -
CustomReaction | HCO3 + H+ => CO2 + H2O | cytosol_0 | - | NCU08133 or NCU01103 | -
3S citryl CoA oxaloacetate lyase acetyl CoA forming | Acetyl-CoA + Oxaloacetate => (3S)-Citryl-CoA | cytosol_0 | - | NCU02734 | -
3S citryl CoA oxaloacetate lyase acetyl CoA forming | (3S)-Citryl-CoA => Acetyl-CoA + Oxaloacetate | cytosol_0 | - | NCU02734 | -
acetyl CoA L serine O acetyltransferase | L-Serine + Acetyl-CoA => O-Acetyl-L-serine + CoA | cytosol_0 | - | unknown gene | -
CustomReaction | Oxaloacetate + Propionyl-CoA + H2O => CPD622 + CoA + H+ | cytosol_0 | - | tca-2 | -